Model Exported from COBRA Toolbox (emilpaulitz/PCM): MetaCyc:pyrimidine deoxyribonucleotides de novo biosynthesis II
Organism: an organism or community that the file does not name
4 reactions and 3 genes.

1. ATP:dTDP phosphotransferase (R02093), EC 2.7.4.6
   Adenosine 5-triphosphate + H+, proton + dTDP <-> Adenosine 5-diphosphate + dTTP  (chloroplast)
   Genes: LOC122027203 or LOC122029622 or lcl_NC_056004.1_prot_XP_042442050.1_1748

2. dUTP nucleotidohydrolase (R02100), EC 3.6.1.23
   H2O, water + H+, proton + dUTP -> Diphosphate, Pyrophosphate + dUMP  (chloroplast)
   Genes: unknown gene
   Note: Evidence and GPR from Uniprot or BRENDA

3. UTP:formate 2'-oxidoreductase (R11635), EC 1.1.98.6
   Formate + Uridine triphosphate + H+, proton -> H2O, water + CO2, carbon dioxide + dUTP  (chloroplast)
   Note: Evidence and GPR from Uniprot or BRENDA

4. dCTP aminohydrolase (R02325), EC 3.5.4.13
   H2O, water + dCTP -> Ammonia + 3 H+, proton + dUTP  (chloroplast)
   Note: Evidence and GPR from Uniprot or BRENDA